YL45 (AGStecher/OMM12-Resource): biotin-carboxyl carrier protein assembly
Organism: Turicimonas muris
3 reactions and 3 genes.

1. Acetyl-CoA carbon-dioxide ligase, EC 2.1.3.15
   Acetyl-CoA + carboxybiotin => Malonyl-CoA + BIOT  (cytosol)
   Genes: QQQ96738_1 and QQQ97275_1

2. biotin-carboxyl-carrier-protein:carbon-dioxide ligase (ADP-forming), EC 6.3.4.14
   ATP + H2CO3 + Holo-[carboxylase] => Phosphate + H+ + ADP + Carboxybiotin-carboxyl-carrier protein  (cytosol)
   Genes: QQQ97462_1

3. Acetyl-CoA:carbon-dioxide ligase (ADP-forming), EC 2.1.3.15
   Acetyl-CoA + Carboxybiotin-carboxyl-carrier protein => Malonyl-CoA + Holo-[carboxylase]  (cytosol)
   Genes: QQQ96738_1 and QQQ97275_1

Genes: QQQ96738_1, QQQ97275_1, QQQ97462_1